Glycerophospholipid metabolism in Curtobacterium flaccumfaciens UCD AKU
Subsystem of AGORA2 Curtobacterium flaccumfaciens UCD AKU, a genome-scale metabolic model of Curtobacterium flaccumfaciens UCD AKU, version 2.01. It holds 129 reactions and 22 genes.

- 1-acyl-sn-glycerol 3-phosphate(2-) + Dodecanoyl-ACP (n-C12:0ACP) -> acyl carrier protein + 1,2-didodecanoyl-sn-glycerol 3-phosphate in the cytosol. 1-tetradecanoyl-sn-glycerol 3-phosphate O-acyltransferase (n-C12:0) (EC 2.3.1.51), encoded by g.31863.CDS.3429 or g.31863.CDS.2896 or g.31863.CDS.2845. MetaNetX MNXR68311.
- 2-methylbutanoyl-CoA(4-) + acyl carrier protein <-> 2-methylbutanoyl-ACP,2-methylbutyryl-ACP + CoA in the cytosol. 2-methylbutanoyl-CoA[acyl-carrier-protein] transferase (EC 2.3.1.180), encoded by g.31863.CDS.2393. MetaNetX MNXR53357.
- 14-methyl-hexa-decanoyl-ACP + CoA <-> acyl carrier protein + fa12coa,Anteiso-C17:0 CoA Anteisoheptadecanoyl-CoA in the cytosol. 14-methyl-hexa-decanoyl-ACP[acyl-carrier-protein] transferase (EC 2.3.1.180), encoded by g.31863.CDS.2393. MetaNetX MNXR53361.
- 12-methyl-tetra-decanoyl-ACP + CoA <-> acyl carrier protein + fa4coa,Anteiso-C15:0 CoA Anteisopentadecanoyl-CoA in the cytosol. 12-methyl-tetra-decanoyl-ACP[acyl-carrier-protein] transferase (EC 2.3.1.180), encoded by g.31863.CDS.2393. MetaNetX MNXR53360.
- acyl carrier protein + isobutyryl-CoA(4-) <-> 2-methylpropionyl-ACP,isobutyryl-ACP + CoA in the cytosol. 2-methylpropionyl-CoA[acyl-carrier-protein] transferase (EC 2.3.1.180), encoded by g.31863.CDS.2393. MetaNetX MNXR53359.
- 14-methyl-pentadecanoyl-ACP + CoA <-> acyl carrier protein + fa6coa,Iso-C16:0 CoA Isohexadecanoyl-CoA in the cytosol. 14-methyl-pentadecanoyl-ACP[acyl-carrier-protein] transferase (EC 2.3.1.180), encoded by g.31863.CDS.2393. MetaNetX MNXR53365.
- 15-methyl-hexa-decanoyl-ACP + CoA <-> acyl carrier protein + fa11coa, Iso-C17:0 CoA Isoheptadecanoyl-CoA in the cytosol. 15-methyl-hexa-decanoyl-ACP[acyl-carrier-protein] transferase (EC 2.3.1.180), encoded by g.31863.CDS.2393. MetaNetX MNXR53363.
- 13-methyl-tetra-decanoyl-ACP + CoA <-> acyl carrier protein + fa3coa,Iso-C15:0 CoA Isopentadecanoyl-CoA in the cytosol. 13-methyl-tetra-decanoyl-ACP[acyl-carrier-protein] transferase (EC 2.3.1.180), encoded by g.31863.CDS.2393. MetaNetX MNXR53362.
- 12-methyl-tridecanoyl-ACP + CoA <-> acyl carrier protein + fa1coa,Iso-C14:0 CoA Isotetradecanoyl-CoA in the cytosol. 12-methyl-tridecanoyl-ACP[acyl-carrier-protein] transferase (EC 2.3.1.180), encoded by g.31863.CDS.2393. MetaNetX MNXR53364.
- acyl carrier protein + Isovaleryl-CoA <-> 3-methylbutanoyl-ACP,isovaleryl-ACP + CoA in the cytosol. 3-methylbutanoyl-CoA[acyl-carrier-protein] transferase (EC 2.3.1.180), encoded by g.31863.CDS.2393. MetaNetX MNXR53358.
- CoA + Palmitoyl-ACP (n-C16:0ACP) <-> acyl carrier protein + Palmitoyl-CoA (n-C16:0CoA) in the cytosol. hexadecanoyl-ACP[acyl-carrier-protein] transferase (EC 2.3.1.180), encoded by g.31863.CDS.2393. MetaNetX MNXR78083.
- CoA + Octadecanoyl-ACP (n-C18:0ACP) <-> acyl carrier protein + Stearoyl-CoA (n-C18:0CoA) in the cytosol. stearyl-ACP[acyl-carrier-protein] transferase (EC 2.3.1.180), encoded by g.31863.CDS.2393. MetaNetX MNXR53368.
- CoA + Myristoyl-ACP (n-C14:0ACP) <-> acyl carrier protein + Tetradecanoyl-CoA (n-C14:0CoA) in the cytosol. tetradecanoyl-ACP[acyl-carrier-protein] transferase (EC 2.3.1.180), encoded by g.31863.CDS.2393. MetaNetX MNXR53366.
- 1-tetradecanoyl-sn-glycerol 3-phosphate + Tetradecanoyl-CoA (n-C14:0CoA) -> CoA + 1,2-ditetradecanoyl-sn-glycerol 3-phosphate in the cytosol. myristoyl-1-acylglycerol-3-phosphate O-acyltransferase (EC 2.3.1.51), encoded by g.31863.CDS.2845 or g.31863.CDS.2896 or g.31863.CDS.3429. MetaNetX MNXR94333.
- CTP + H+ + 1,2-ditetradecanoyl-sn-glycerol 3-phosphate -> CDP-1,2-ditetradecanoylglycerol + Diphosphate in the cytosol. CDP-diacylglycerol synthetase (n-C14:0) (EC 2.7.7.41), encoded by g.31863.CDS.1309. MetaNetX MNXR82152.
- CDP-1,2-ditetradecanoylglycerol + Glycerol 3-phosphate -> CMP + H+ + Phosphatidylglycerophosphate (ditetradecanoyl, n-C14:0) in the cytosol. Phosphatidylglycerol synthase (n-C14:0) (EC 2.7.8.5), encoded by g.31863.CDS.2928 or g.31863.CDS.3144 or g.31863.CDS.1678. MetaNetX MNXR69693.
- 1-octadecanoyl-sn-glycerol 3-phosphate + Stearoyl-CoA (n-C18:0CoA) -> CoA + 1,2-dioctadecanoyl-sn-glycerol 3-phosphate in the cytosol. stearoyl-1-acylglycerol-3-phosphate O-acyltransferase (EC 2.3.1.51), encoded by g.31863.CDS.3429 or g.31863.CDS.2896 or g.31863.CDS.2845. MetaNetX MNXR94334.
- CTP + H+ + 1,2-dioctadecanoyl-sn-glycerol 3-phosphate -> CDP-1,2-dioctadecanoylglycerol + Diphosphate in the cytosol. CDP-diacylglycerol synthetase (n-C18:0) (EC 2.7.7.41), encoded by g.31863.CDS.1309. MetaNetX MNXR82154.
- CDP-1,2-dioctadecanoylglycerol + Glycerol 3-phosphate -> CMP + H+ + Phosphatidylglycerophosphate (dioctadecanoyl, n-C18:0) in the cytosol. Phosphatidylglycerol synthase (n-C18:0) (EC 2.7.8.5), encoded by g.31863.CDS.1678 or g.31863.CDS.3144 or g.31863.CDS.2928. MetaNetX MNXR69698.
- H2O + Phosphatidylglycerophosphate (dioctadecanoyl, n-C18:0) -> Phosphatidylglycerol (dioctadecanoyl, n-C18:0) + phosphate in the cytosol. phosphatidylglycerol phosphate phosphatase (n-C18:0) (EC 3.1.3.27), no gene assigned. MetaNetX MNXR69686.
- 2 Phosphatidylglycerol (dioctadecanoyl, n-C18:0) <-> cardiolipin (tetraoctadecanoyl, n-C18:0) + Glycerol in the cytosol. stearoyl-cardiolipin synthase (EC 2.7.8.-), encoded by g.31863.CDS.1407. MetaNetX MNXR80555.
- 2 Phosphatidylglycerol (ditetradecanoyl, n-C14:0) <-> cardiolipin (tetratetradecanoyl, n-C14:0) + Glycerol in the cytosol. myristoyl-cardiolipin synthase (EC 2.7.8.-), encoded by g.31863.CDS.1407. MetaNetX MNXR94338.
- 2 Phosphatidylglycerol (dihexadecanoyl, n-C16:0) <-> cardiolipin (tetrahexadecanoyl, n-C16:0) + Glycerol in the cytosol. palmitoyl-cardiolipin synthase (EC 2.7.8.-), encoded by g.31863.CDS.1407. MetaNetX MNXR80553.
- 2 Phosphatidylglycerol (12-methyl-tetradecanoyl, anteiso-C15) <-> cardiolipin (12-methyl-tetradecanoyl, anteiso-C15) + Glycerol in the cytosol. anteisopentadecanoyl-cardiolipin synthase (EC 2.7.8.-), encoded by g.31863.CDS.1407. MetaNetX MNXR80560.
- 2 Phosphatidylglycerol (14-methyl-hexadecanoyl, anteiso-C17) <-> cardiolipin (14-methyl-hexadecanoyl, anteiso-C17) + Glycerol in the cytosol. anteisoheptadecanoyl-cardiolipin synthase (EC 2.7.8.-), encoded by g.31863.CDS.1407. MetaNetX MNXR80557.
- 2 Phosphatidylglycerol (12-methyltridecanoyl, iso-C14) <-> cardiolipin (12-methyl-tridecanoyl, iso-C14) + Glycerol in the cytosol. isotetradecanoyl-cardiolipin synthase (EC 2.7.8.-), encoded by g.31863.CDS.1407. MetaNetX MNXR80558.
- 2 Phosphatidylglycerol (13-methyltetradecanoyl, iso-C15) <-> cardiolipin (13-methyl-tetradecanoyl, iso-C15) + Glycerol in the cytosol. isopentadecanoyl-cardiolipin synthase (EC 2.7.8.-), encoded by g.31863.CDS.1407. MetaNetX MNXR80559.
- 2 Phosphatidylglycerol (14-methylpentadecanoyl, iso-C16) <-> cardiolipin (14-methyl-pentadecanoyl, iso-C16) + Glycerol in the cytosol. isohexadecanoyl-cardiolipin synthase (EC 2.7.8.-), encoded by g.31863.CDS.1407. MetaNetX MNXR80561.
- 2 Phosphatidylglycerol (15-methyl-hexadecanoyl, iso-C17) <-> cardiolipin (15-methyl-hexadecanoyl, iso-C17) + Glycerol in the cytosol. isoheptadecanoyl-cardiolipin synthase (EC 2.7.8.-), encoded by g.31863.CDS.1407. MetaNetX MNXR80556.
- Glycerol + NAD+ -> glycerone + H+ + NADH in the cytosol. Glycerol dehydrogenase (EC 1.1.1.6), encoded by g.31863.CDS.1439 or g.31863.CDS.1439. MetaNetX MNXR69172.
- ATP + glycerone -> ADP + Dihydroxyacetone phosphate + H+ in the cytosol. dihydroxyacetone kinase (EC 2.7.1.29), encoded by g.31863.CDS.1484 or g.31863.CDS.3006 or g.31863.CDS.472. MetaNetX MNXR1537.
- Glycerol 3-phosphate + NAD+ <-> Dihydroxyacetone phosphate + H+ + NADH in the cytosol. Glycerol-3-Phosphate Dehydrogenase (NAD) (EC 1.1.1.94), encoded by g.31863.CDS.2990 or g.31863.CDS.2990. MetaNetX MNXR2438.
- ATP + Glycerol -> ADP + Glycerol 3-phosphate + H+ in the cytosol. Glycerol Kinase (EC 2.7.1.30), encoded by g.31863.CDS.152. Rhea 21647; KEGG R00847; MetaNetX MNXR100348.
- Glycerol 3-phosphate + Octadecanoyl-ACP (n-C18:0ACP) -> 1-octadecanoyl-sn-glycerol 3-phosphate + acyl carrier protein in the cytosol. glycerol-3-phosphate acyltransferase (C18:0) (EC 2.3.1.15), no gene assigned. MetaNetX MNXR82926.
- 1-octadecanoyl-sn-glycerol 3-phosphate + Octadecanoyl-ACP (n-C18:0ACP) -> acyl carrier protein + 1,2-dioctadecanoyl-sn-glycerol 3-phosphate in the cytosol. 1-octadecanoyl-sn-glycerol 3-phosphate O-acyltransferase (n-C18:0) (EC 2.3.1.51), encoded by g.31863.CDS.3429 or g.31863.CDS.2896 or g.31863.CDS.2845. MetaNetX MNXR81586.
- 1-octadecanoyl-sn-glycerol 3-phosphate + H2O -> Glycerol 3-phosphate + H+ + octadecanoate (n-C18:0) in the cytosol. Lysophospholipase L1 (2-acylglycerophosphotidate, n-C18:0) (EC 3.1.1.5), encoded by g.31863.CDS.1491 or g.31863.CDS.1974. MetaNetX MNXR69336.
- fa12coa,Anteiso-C17:0 CoA Anteisoheptadecanoyl-CoA + Glycerol 3-phosphate -> 1-anteisoheptadecanoyl-sn-glycerol 3-phosphate (14-methyl-hexadecanoyl, anteiso-C17) + CoA in the cytosol. anteisoheptadecanoyl-glycerol-3-phosphate O-acyltransferase (EC 2.3.1.15), no gene assigned. MetaNetX MNXR28663.
- 1-anteisoheptadecanoyl-sn-glycerol 3-phosphate (14-methyl-hexadecanoyl, anteiso-C17) + fa12coa,Anteiso-C17:0 CoA Anteisoheptadecanoyl-CoA -> CoA + 1,2-dianteisoheptadecanoyl-sn-glycerol 3-phosphate (14-methyl-hexadecanoyl, anteiso-C17) in the cytosol. anteisoheptadecanoyl-1-acylglycerol-3-phosphate O-acyltransferase (EC 2.3.1.51), encoded by g.31863.CDS.3429 or g.31863.CDS.2896 or g.31863.CDS.2845. MetaNetX MNXR28671.
- CTP + H+ + 1,2-dianteisoheptadecanoyl-sn-glycerol 3-phosphate (14-methyl-hexadecanoyl, anteiso-C17) -> CDP-1,2-dianteisoheptadecanoylglycerol (14-methyl-hexadecanoyl, anteiso-C17) + Diphosphate in the cytosol. anteisoheptadecanoyl-phosphatidate cytidylyltransferase (EC 2.7.7.41), encoded by g.31863.CDS.1309. MetaNetX MNXR80502.
- CDP-1,2-dianteisoheptadecanoylglycerol (14-methyl-hexadecanoyl, anteiso-C17) + Glycerol 3-phosphate -> CMP + H+ + Phosphatidylglycerophosphate (14-methyl-hexadecanoyl, anteiso-C17) in the cytosol. anteisoheptadecanoyl-CDPdiacylglycerolsn-glycerol-3-phosphate 3-phosphatidyltransferase (EC 2.7.8.5), encoded by g.31863.CDS.1678 or g.31863.CDS.2928 or g.31863.CDS.3144. MetaNetX MNXR28717.
- H2O + Phosphatidylglycerophosphate (14-methyl-hexadecanoyl, anteiso-C17) -> Phosphatidylglycerol (14-methyl-hexadecanoyl, anteiso-C17) + phosphate in the cytosol. anteisoheptadecanoyl-Phosphatidylglycerophosphate phosphohydrolase (EC 3.1.3.27), no gene assigned. MetaNetX MNXR28723.
- CDP-1,2-dianteisoheptadecanoylglycerol (14-methyl-hexadecanoyl, anteiso-C17) + L-serine -> CMP + H+ + Phosphatidylserine (14-methyl-hexadecanoyl, anteiso-C17) in the cytosol. anteisoheptadecanoyl-CDPdiacylglycerol-serine O-phosphatidyltransferase (EC 2.7.8.8), no gene assigned. MetaNetX MNXR28684.
- H+ + Phosphatidylserine (14-methyl-hexadecanoyl, anteiso-C17) -> CO2 + Phosphatidylethanolamine (14-methyl-hexadecanoyl, anteiso-C17) in the cytosol. anteisoheptadecanoyl-phosphatidylserine decarboxylase (EC 4.1.1.65), no gene assigned. MetaNetX MNXR28690.
- Glycerol 3-phosphate + fa11coa, Iso-C17:0 CoA Isoheptadecanoyl-CoA -> 1-isoheptadecanoyl-sn-glycerol 3-phosphate (15-methyl-hexadecanoyl, iso-C17) + CoA in the cytosol. isoheptadecanoyl-glycerol-3-phosphate O-acyltransferase (EC 2.3.1.15), no gene assigned. MetaNetX MNXR28662.
- 1-isoheptadecanoyl-sn-glycerol 3-phosphate (15-methyl-hexadecanoyl, iso-C17) + fa11coa, Iso-C17:0 CoA Isoheptadecanoyl-CoA -> CoA + 1,2-diisoheptadecanoyl-sn-glycerol 3-phosphate (15-methyl-hexadecanoyl, iso-C17) in the cytosol. isoheptadecanoyl-1-acylglycerol-3-phosphate O-acyltransferase (EC 2.3.1.51), encoded by g.31863.CDS.2896 or g.31863.CDS.2845 or g.31863.CDS.3429. MetaNetX MNXR28672.
- CTP + H+ + 1,2-diisoheptadecanoyl-sn-glycerol 3-phosphate (15-methyl-hexadecanoyl, iso-C17) -> CDP-1,2-diisoheptadecanoylglycerol (15-methyl-hexadecanoyl, iso-C17) + Diphosphate in the cytosol. isoheptadecanoyl-phosphatidate cytidylyltransferase (EC 2.7.7.41), encoded by g.31863.CDS.1309. MetaNetX MNXR80501.
- CDP-1,2-diisoheptadecanoylglycerol (15-methyl-hexadecanoyl, iso-C17) + Glycerol 3-phosphate -> CMP + H+ + Phosphatidylglycerophosphate (15-methyl-hexadecanoyl, iso-C17) in the cytosol. isoheptadecanoyl-CDPdiacylglycerolsn-glycerol-3-phosphate 3-phosphatidyltransferase (EC 2.7.8.5), encoded by g.31863.CDS.3144 or g.31863.CDS.2928 or g.31863.CDS.1678. MetaNetX MNXR28716.
- H2O + Phosphatidylglycerophosphate (15-methyl-hexadecanoyl, iso-C17) -> Phosphatidylglycerol (15-methyl-hexadecanoyl, iso-C17) + phosphate in the cytosol. isoheptadecanoyl-Phosphatidylglycerophosphate phosphohydrolase (EC 3.1.3.27), no gene assigned. MetaNetX MNXR28722.
- CDP-1,2-diisoheptadecanoylglycerol (15-methyl-hexadecanoyl, iso-C17) + L-serine -> CMP + H+ + Phosphatidylserine (15-methyl-hexadecanoyl, iso-C17) in the cytosol. isoheptadecanoyl-CDPdiacylglycerol-serine O-phosphatidyltransferase (EC 2.7.8.8), no gene assigned. MetaNetX MNXR28683.
- H+ + Phosphatidylserine (15-methyl-hexadecanoyl, iso-C17) -> CO2 + Phosphatidylethanolamine (15-methyl-hexadecanoyl, iso-C17) in the cytosol. isoheptadecanoyl-phosphatidylserine decarboxylase (EC 4.1.1.65), no gene assigned. MetaNetX MNXR28689.
- CTP + Glycerol 3-phosphate + H+ -> CDPglycerol + Diphosphate in the cytosol. glycerol-3-phosphate cytidylyltransferase (EC 2.7.7.39), no gene assigned. MetaNetX MNXR99874.
- Glycerol 3-phosphate + NADP+ -> Dihydroxyacetone phosphate + H+ + NADPH in the cytosol. glycerol-3-phosphate dehydrogenase (NADP) (EC 1.1.1.94), encoded by g.31863.CDS.2990 or g.31863.CDS.2990. Rhea 11099; KEGG R00844; MetaNetX MNXR99877.
- FAD + Glycerol 3-phosphate -> Dihydroxyacetone phosphate + FADH2 in the cytosol. glycerol 3 phosphate dehydrogenase FAD irreversible, encoded by g.31863.CDS.948 or g.31863.CDS.1480.
- CDP-1,2-didodecanoylglycerol + Glycerol 3-phosphate -> CMP + H+ + Phosphatidylglycerophosphate (didodecanoyl, n-C12:0) in the cytosol. Phosphatidylglycerol synthase (n-C12:0) (EC 2.7.8.5), encoded by g.31863.CDS.3144 or g.31863.CDS.2928 or g.31863.CDS.1678. MetaNetX MNXR69692.
- CDP-1,2-ditetradec-7-enoylglycerol + Glycerol 3-phosphate -> CMP + H+ + Phosphatidylglycerophosphate (ditetradec-7-enoyl, n-C14:1) in the cytosol. Phosphatidylglycerol synthase (n-C14:1) (EC 2.7.8.5), encoded by g.31863.CDS.3144 or g.31863.CDS.2928 or g.31863.CDS.1678. MetaNetX MNXR69694.
- CDP-1,2-dihexadecanoylglycerol + Glycerol 3-phosphate -> CMP + H+ + Phosphatidylglycerophosphate (dihexadecanoyl, n-C16:0) in the cytosol. Phosphatidylglycerol synthase (n-C16:0) (EC 2.7.8.5), encoded by g.31863.CDS.1678 or g.31863.CDS.3144 or g.31863.CDS.2928. MetaNetX MNXR69695.
- CDP-1,2-dihexadec-9-enoylglycerol + Glycerol 3-phosphate -> CMP + H+ + Phosphatidylglycerophosphate (dihexadec-9-enoyl, n-C16:1) in the cytosol. Phosphatidylglycerol synthase (n-C16:1) (EC 2.7.8.5), encoded by g.31863.CDS.1678 or g.31863.CDS.2928 or g.31863.CDS.3144. MetaNetX MNXR69697.
- CDP-1,2-dioctadec-11-enoylglycerol + Glycerol 3-phosphate -> CMP + H+ + Phosphatidylglycerophosphate (dioctadec-11-enoyl, n-C18:1) in the cytosol. Phosphatidylglycerol synthase (n-C18:1) (EC 2.7.8.5), encoded by g.31863.CDS.3144 or g.31863.CDS.2928 or g.31863.CDS.1678. MetaNetX MNXR69699.
- CDP-1,2-dianteisopentadecanoylglycerol (12-methyl-tetradecanoyl, anteiso-C15) + Glycerol 3-phosphate -> CMP + H+ + Phosphatidylglycerophosphate (12-methyl-tetradecanoyl, anteiso-C15) in the cytosol. anteisopentadecanoyl-CDPdiacylglycerolsn-glycerol-3-phosphate 3-phosphatidyltransferase (EC 2.7.8.5), encoded by g.31863.CDS.3144 or g.31863.CDS.2928 or g.31863.CDS.1678. MetaNetX MNXR28720.
- CDP-1,2-diisotetradecanoylglycerol (12-methyl-tridecanoyl, iso-C14) + Glycerol 3-phosphate -> CMP + H+ + Phosphatidylglycerophosphate (12-methyltridecanoyl, iso-C14) in the cytosol. isotetradecanoyl-CDPdiacylglycerolsn-glycerol-3-phosphate 3-phosphatidyltransferase (EC 2.7.8.5), encoded by g.31863.CDS.3144 or g.31863.CDS.2928 or g.31863.CDS.1678. MetaNetX MNXR28718.
- CDP-1,2-diisopentadecanoylglycerol (13-methyl-tetradecanoyl, iso-C15) + Glycerol 3-phosphate -> CMP + H+ + Phosphatidylglycerophosphate (13-methyltetradecanoyl, iso-C15) in the cytosol. isopentadecanoyl-CDPdiacylglycerolsn-glycerol-3-phosphate 3-phosphatidyltransferase (EC 2.7.8.5), encoded by g.31863.CDS.1678 or g.31863.CDS.3144 or g.31863.CDS.2928. MetaNetX MNXR28719.
- CDP-1,2-diisohexadecanoylglycerol (14-methyl-pentadecanoyl, iso-C16) + Glycerol 3-phosphate -> CMP + H+ + Phosphatidylglycerophosphate (14-methylpentadecanoyl, iso-C16) in the cytosol. isohexadecanoyl-CDPdiacylglycerolsn-glycerol-3-phosphate 3-phosphatidyltransferase (EC 2.7.8.5), encoded by g.31863.CDS.1678 or g.31863.CDS.3144 or g.31863.CDS.2928. MetaNetX MNXR28721.
- CDP-1,2-dioctadecanoylglycerol + L-serine -> CMP + H+ + phosphatidylserine (dioctadecanoyl, n-C18:0) in the cytosol. Phosphatidylserine syntase (n-C18:0) (EC 2.7.8.8), no gene assigned. MetaNetX MNXR69817.
- H+ + phosphatidylserine (dioctadecanoyl, n-C18:0) -> CO2 + phosphatidylethanolamine (dioctadecanoyl, n-C18:0) in the cytosol. Phosphatidylserine decarboxylase (n-C18:0) (EC 4.1.1.65), no gene assigned. MetaNetX MNXR69806.
- 1-hexadecanoyl-sn-glycerol 3-phosphate + Palmitoyl-CoA (n-C16:0CoA) -> CoA + 1,2-dihexadecanoyl-sn-glycerol 3-phosphate in the cytosol. palmitoyl-1-acylglycerol-3-phosphate O-acyltransferase (EC 2.3.1.51), encoded by g.31863.CDS.2896 or g.31863.CDS.2845 or g.31863.CDS.3429. MetaNetX MNXR94332.
- CTP + H+ + 1,2-dihexadecanoyl-sn-glycerol 3-phosphate -> CDP-1,2-dihexadecanoylglycerol + Diphosphate in the cytosol. CDP-diacylglycerol synthetase (n-C16:0) (EC 2.7.7.41), encoded by g.31863.CDS.1309. MetaNetX MNXR82153.
- 1-isotetradecanoyl-sn-glycerol 3-phosphate (12-methyl-tridecanoyl, iso-C14) + fa1coa,Iso-C14:0 CoA Isotetradecanoyl-CoA -> CoA + H+ + 1,2-diisotetradecanoyl-sn-glycerol 3-phosphate (12-methyl-tridecanoyl, iso-C14) in the cytosol. isotetradecanoyl-1-acylglycerol-3-phosphate O-acyltransferase (EC 2.3.1.51), encoded by g.31863.CDS.2896 or g.31863.CDS.2845 or g.31863.CDS.3429. MetaNetX MNXR28673.
- CTP + H+ + 1,2-diisotetradecanoyl-sn-glycerol 3-phosphate (12-methyl-tridecanoyl, iso-C14) -> CDP-1,2-diisotetradecanoylglycerol (12-methyl-tridecanoyl, iso-C14) + Diphosphate in the cytosol. isotetradecanoyl-phosphatidate cytidylyltransferase (EC 2.7.7.41), encoded by g.31863.CDS.1309. MetaNetX MNXR80503.
- 1-isopentadecanoyl-sn-glycerol 3-phosphate (13-methyl-tetradecanoyl, iso-C15) + fa3coa,Iso-C15:0 CoA Isopentadecanoyl-CoA -> CoA + H+ + 1,2-diisopentadecanoyl-sn-glycerol 3-phosphate (13-methyl-tetradecanoyl, iso-C15) in the cytosol. isopentadecanoyl-1-acylglycerol-3-phosphate O-acyltransferase (EC 2.3.1.51), encoded by g.31863.CDS.3429 or g.31863.CDS.2896 or g.31863.CDS.2845. MetaNetX MNXR28674.
- CTP + H+ + 1,2-diisopentadecanoyl-sn-glycerol 3-phosphate (13-methyl-tetradecanoyl, iso-C15) -> CDP-1,2-diisopentadecanoylglycerol (13-methyl-tetradecanoyl, iso-C15) + Diphosphate in the cytosol. isopentadecanoyl-phosphatidate cytidylyltransferase (EC 2.7.7.41), encoded by g.31863.CDS.1309. MetaNetX MNXR80504.
- 1-isohexadecanoyl-sn-glycerol 3-phosphate (14-methyl-pentadecanoyl, iso-C16) + fa6coa,Iso-C16:0 CoA Isohexadecanoyl-CoA -> CoA + H+ + 1,2-diisohexadecanoyl-sn-glycerol 3-phosphate (14-methyl-pentadecanoyl, iso-C16) in the cytosol. isohexadecanoyl-1-acylglycerol-3-phosphate O-acyltransferase (EC 2.3.1.51), encoded by g.31863.CDS.3429 or g.31863.CDS.2896 or g.31863.CDS.2845. MetaNetX MNXR28676.
- CTP + H+ + 1,2-diisohexadecanoyl-sn-glycerol 3-phosphate (14-methyl-pentadecanoyl, iso-C16) -> CDP-1,2-diisohexadecanoylglycerol (14-methyl-pentadecanoyl, iso-C16) + Diphosphate in the cytosol. isohexadecanoyl-phosphatidate cytidylyltransferase (EC 2.7.7.41), encoded by g.31863.CDS.1309. MetaNetX MNXR80506.
- 1-anteisopentadecanoyl-sn-glycerol 3-phosphate (12-methyl-tetradecanoyl, anteiso-C15) + fa4coa,Anteiso-C15:0 CoA Anteisopentadecanoyl-CoA -> CoA + H+ + 1,2-dianteisopentadecanoyl-sn-glycerol 3-phosphate (12-methyl-tetradecanoyl, anteiso-C15) in the cytosol. anteisopentadecanoyl-1-acylglycerol-3-phosphate O-acyltransferase (EC 2.3.1.51), encoded by g.31863.CDS.2845 or g.31863.CDS.2896 or g.31863.CDS.3429. MetaNetX MNXR28675.
- CTP + H+ + 1,2-dianteisopentadecanoyl-sn-glycerol 3-phosphate (12-methyl-tetradecanoyl, anteiso-C15) -> CDP-1,2-dianteisopentadecanoylglycerol (12-methyl-tetradecanoyl, anteiso-C15) + Diphosphate in the cytosol. anteisopentadecanoyl-phosphatidate cytidylyltransferase (EC 2.7.7.41), encoded by g.31863.CDS.1309. MetaNetX MNXR80505.
- CTP + H+ + 1,2-didodecanoyl-sn-glycerol 3-phosphate -> CDP-1,2-didodecanoylglycerol + Diphosphate in the cytosol. CDP-diacylglycerol synthetase (n-C12:0) (EC 2.7.7.41), encoded by g.31863.CDS.1309. MetaNetX MNXR68647.
- 1-tetradecanoyl-sn-glycerol 3-phosphate + Myristoyl-ACP (n-C14:0ACP) -> acyl carrier protein + 1,2-ditetradecanoyl-sn-glycerol 3-phosphate in the cytosol. 1-tetradecanoyl-sn-glycerol 3-phosphate O-acyltransferase (n-C14:0) (EC 2.3.1.51), encoded by g.31863.CDS.2896 or g.31863.CDS.2845 or g.31863.CDS.3429. MetaNetX MNXR81582.
- 1-tetradec-7-enoyl-sn-glycerol 3-phosphate + cis-tetradec-7-enoyl-[acyl-carrier protein] (n-C14:1) -> acyl carrier protein + 1,2-ditetradec-7-enoyl-sn-glycerol 3-phosphate in the cytosol. 1-tetradec-7-enoyl-sn-glycerol 3-phosphate O-acyltransferase (n-C14:1) (EC 2.3.1.51), encoded by g.31863.CDS.2845 or g.31863.CDS.2896 or g.31863.CDS.3429. MetaNetX MNXR68313.
- CTP + H+ + 1,2-ditetradec-7-enoyl-sn-glycerol 3-phosphate -> CDP-1,2-ditetradec-7-enoylglycerol + Diphosphate in the cytosol. CDP-diacylglycerol synthetase (n-C14:1) (EC 2.7.7.41), encoded by g.31863.CDS.1309. MetaNetX MNXR68649.
- 1-hexadecanoyl-sn-glycerol 3-phosphate + Palmitoyl-ACP (n-C16:0ACP) -> acyl carrier protein + 1,2-dihexadecanoyl-sn-glycerol 3-phosphate in the cytosol. 1-hexadecanoyl-sn-glycerol 3-phosphate O-acyltransferase (n-C16:0) (EC 2.3.1.51), encoded by g.31863.CDS.2896 or g.31863.CDS.2845 or g.31863.CDS.3429. MetaNetX MNXR81583.
- 1-hexadec-9-enoyl-sn-glycerol 3-phosphate + cis-hexadec-9-enoyl-[acyl-carrier protein] (n-C16:1) -> acyl carrier protein + 1,2-dihexadec-9-enoyl-sn-glycerol 3-phosphate in the cytosol. 1-hexadec-7-enoyl-sn-glycerol 3-phosphate O-acyltransferase (n-C16:1) (EC 2.3.1.51), encoded by g.31863.CDS.3429 or g.31863.CDS.2896 or g.31863.CDS.2845. MetaNetX MNXR81585.
- CTP + H+ + 1,2-dihexadec-9-enoyl-sn-glycerol 3-phosphate -> CDP-1,2-dihexadec-9-enoylglycerol + Diphosphate in the cytosol. CDP-diacylglycerol synthetase (n-C16:1) (EC 2.7.7.41), encoded by g.31863.CDS.1309. MetaNetX MNXR68652.
- 1-octadec-11-enoyl-sn-glycerol 3-phosphate + cis-octadec-11-enoyl-[acyl-carrier protein] (n-C18:1) -> acyl carrier protein + 1,2-dioctadec-11-enoyl-sn-glycerol 3-phosphate in the cytosol. 1-octadec-7-enoyl-sn-glycerol 3-phosphate O-acyltransferase (n-C18:1) (EC 2.3.1.51), encoded by g.31863.CDS.2845 or g.31863.CDS.2896 or g.31863.CDS.3429. MetaNetX MNXR81588.
- CTP + H+ + 1,2-dioctadec-11-enoyl-sn-glycerol 3-phosphate -> CDP-1,2-dioctadec-11-enoylglycerol + Diphosphate in the cytosol. CDP-diacylglycerol synthetase (n-C18:1) (EC 2.7.7.41), encoded by g.31863.CDS.1309. MetaNetX MNXR68654.
- sn-Glycero-3-phosphocholine + H2O -> Choline + Glycerol 3-phosphate + H+ in the cytosol. Glycerophosphodiester Phosphodiesterase (Glycerophosphocholine) (EC 3.1.4.2, 3.1.4.46), encoded by g.31863.CDS.888. Rhea 16064; KEGG R01030; MetaNetX MNXR100410.
- ATP + Choline -> ADP + choline phosphate(1-) + H+ in the cytosol. Choline Kinase (EC 2.7.1.32), encoded by g.31863.CDS.266. Rhea 12840; KEGG R01021; MetaNetX MNXR96702.
- 1-acyl-sn-glycerol 3-phosphate(2-) + H2O -> laurate + Glycerol 3-phosphate + H+ in the cytosol. Lysophospholipase L1 (2-acylglycerophosphotidate, n-C12:0) (EC 3.1.1.5), encoded by g.31863.CDS.1491 or g.31863.CDS.1974. MetaNetX MNXR3269.
- 1-tetradecanoyl-sn-glycerol 3-phosphate + H2O -> Glycerol 3-phosphate + H+ + tetradecanoate (n-C14:0) in the cytosol. Lysophospholipase L1 (2-acylglycerophosphotidate, n-C14:0) (EC 3.1.1.5), encoded by g.31863.CDS.1491 or g.31863.CDS.1974. MetaNetX MNXR3270.
- 1-tetradec-7-enoyl-sn-glycerol 3-phosphate + H2O -> Glycerol 3-phosphate + H+ + tetradecenoate (n-C14:1) in the cytosol. Lysophospholipase L1 (2-acylglycerophosphotidate, n-C14:1) (EC 3.1.1.5), encoded by g.31863.CDS.1974 or g.31863.CDS.1491. MetaNetX MNXR69333.
- 1-hexadecanoyl-sn-glycerol 3-phosphate + H2O -> Glycerol 3-phosphate + H+ + Hexadecanoate (n-C16:0) in the cytosol. Lysophospholipase L1 (2-acylglycerophosphotidate, n-C16:0) (EC 3.1.1.5), encoded by g.31863.CDS.1491 or g.31863.CDS.1974. MetaNetX MNXR69334.
- 1-hexadec-9-enoyl-sn-glycerol 3-phosphate + H2O -> Glycerol 3-phosphate + H+ + Hexadecenoate (n-C16:1) in the cytosol. Lysophospholipase L1 (2-acylglycerophosphotidate, n-C16:1) (EC 3.1.1.5), encoded by g.31863.CDS.1974 or g.31863.CDS.1491. MetaNetX MNXR80380.
- 1-octadec-11-enoyl-sn-glycerol 3-phosphate + H2O -> Glycerol 3-phosphate + H+ + octadecenoate (n-C18:1) in the cytosol. Lysophospholipase L1 (2-acylglycerophosphotidate, n-C18:1) (EC 3.1.1.5), encoded by g.31863.CDS.1491 or g.31863.CDS.1974. MetaNetX MNXR69337.
- 1-Acyl-sn-glycero-3-phosphoethanolamine (n-C12:0) + H2O -> laurate + sn-Glycero-3-phosphoethanolamine + H+ in the cytosol. Lysophospholipase L1 (2-acylglycerophosphoethanolamine, n-C12:0) (EC 3.1.1.5), encoded by g.31863.CDS.1491 or g.31863.CDS.1974. MetaNetX MNXR94194.
- sn-Glycero-3-phosphoethanolamine + H2O -> Ethanolamine + Glycerol 3-phosphate + H+ in the cytosol. Glycerophosphodiester phosphodiesterase (Glycerophosphoethanolamine) (EC 3.1.4.46), encoded by g.31863.CDS.888. MetaNetX MNXR2803.
- 1-Acyl-sn-glycero-3-phosphoethanolamine (n-C14:0) + H2O -> sn-Glycero-3-phosphoethanolamine + H+ + tetradecanoate (n-C14:0) in the cytosol. Lysophospholipase L1 (2-acylglycerophosphoethanolamine, n-C14:0) (EC 3.1.1.5), encoded by g.31863.CDS.1974 or g.31863.CDS.1491. MetaNetX MNXR3277.
- 1-Acyl-sn-glycero-3-phosphoethanolamine (n-C14:1) + H2O -> sn-Glycero-3-phosphoethanolamine + H+ + tetradecenoate (n-C14:1) in the cytosol. Lysophospholipase L1 (2-acylglycerophosphoethanolamine, n-C14:1) (EC 3.1.1.5), encoded by g.31863.CDS.1491 or g.31863.CDS.1974. MetaNetX MNXR94195.
- 1-Acyl-sn-glycero-3-phosphoethanolamine (n-C16:0) + H2O -> sn-Glycero-3-phosphoethanolamine + H+ + Hexadecanoate (n-C16:0) in the cytosol. Lysophospholipase L1 (2-acylglycerophosphoethanolamine, n-C16:0) (EC 3.1.1.5), encoded by g.31863.CDS.1491 or g.31863.CDS.1974. MetaNetX MNXR3279.
- 1-Acyl-sn-glycero-3-phosphoethanolamine (n-C16:1) + H2O -> sn-Glycero-3-phosphoethanolamine + H+ + Hexadecenoate (n-C16:1) in the cytosol. Lysophospholipase L1 (2-acylglycerophosphoethanolamine, n-C16:1) (EC 3.1.1.5), encoded by g.31863.CDS.1491 or g.31863.CDS.1974. MetaNetX MNXR94196.
- 1-Acyl-sn-glycero-3-phosphoethanolamine (n-C18:0) + H2O -> sn-Glycero-3-phosphoethanolamine + H+ + octadecanoate (n-C18:0) in the cytosol. Lysophospholipase L1 (2-acylglycerophosphoethanolamine, n-C18:0) (EC 3.1.1.5), encoded by g.31863.CDS.1974 or g.31863.CDS.1491. MetaNetX MNXR80382.
- 1-Acyl-sn-glycero-3-phosphoethanolamine (n-C18:1) + H2O -> sn-Glycero-3-phosphoethanolamine + H+ + octadecenoate (n-C18:1) in the cytosol. Lysophospholipase L1 (2-acylglycerophosphoethanolamine, n-C18:1) (EC 3.1.1.5), encoded by g.31863.CDS.1974 or g.31863.CDS.1491. MetaNetX MNXR80383.
- 1-Acyl-sn-glycero-3-phosphoglycerol (n-C12:0) + H2O -> laurate + Glycerophosphoglycerol + H+ in the cytosol. Lysophospholipase L1 (2-acylglycerophosphoglycerol, n-C12:0) (EC 3.1.1.5), encoded by g.31863.CDS.1491 or g.31863.CDS.1974. MetaNetX MNXR94197.
- Glycerophosphoglycerol + H2O -> Glycerol 3-phosphate + Glycerol + H+ in the cytosol. Glycerophosphodiester phosphodiesterase (Glycerophosphoglycerol) (EC 3.1.4.46), encoded by g.31863.CDS.888. MetaNetX MNXR69183.
- 1-Acyl-sn-glycero-3-phosphoglycerol (n-C14:0) + H2O -> Glycerophosphoglycerol + H+ + tetradecanoate (n-C14:0) in the cytosol. Lysophospholipase L1 (2-acylglycerophosphoglycerol, n-C14:0) (EC 3.1.1.5), encoded by g.31863.CDS.1974 or g.31863.CDS.1491. MetaNetX MNXR94198.
- 1-Acyl-sn-glycero-3-phosphoglycerol (n-C14:1) + H2O -> Glycerophosphoglycerol + H+ + tetradecenoate (n-C14:1) in the cytosol. Lysophospholipase L1 (2-acylglycerophosphoglycerol, n-C14:1) (EC 3.1.1.5), encoded by g.31863.CDS.1491 or g.31863.CDS.1974. MetaNetX MNXR94199.
- 1-Acyl-sn-glycero-3-phosphoglycerol (n-C16:0) + H2O -> Glycerophosphoglycerol + H+ + Hexadecanoate (n-C16:0) in the cytosol. Lysophospholipase L1 (2-acylglycerophosphoglycerol, n-C16:0) (EC 3.1.1.5), encoded by g.31863.CDS.1974 or g.31863.CDS.1491. MetaNetX MNXR94200.
- 1-Acyl-sn-glycero-3-phosphoglycerol (n-C16:1) + H2O -> Glycerophosphoglycerol + H+ + Hexadecenoate (n-C16:1) in the cytosol. Lysophospholipase L1 (2-acylglycerophosphoglycerol, n-C16:1) (EC 3.1.1.5), encoded by g.31863.CDS.1974 or g.31863.CDS.1491. MetaNetX MNXR94201.
- 1-Acyl-sn-glycero-3-phosphoglycerol (n-C18:0) + H2O -> Glycerophosphoglycerol + H+ + octadecanoate (n-C18:0) in the cytosol. Lysophospholipase L1 (2-acylglycerophosphoglycerol, n-C18:0) (EC 3.1.1.5), encoded by g.31863.CDS.1974 or g.31863.CDS.1491. MetaNetX MNXR94202.
- 1-Acyl-sn-glycero-3-phosphoglycerol (n-C18:1) + H2O -> Glycerophosphoglycerol + H+ + octadecenoate (n-C18:1) in the cytosol. Lysophospholipase L1 (2-acylglycerophosphoglycerol, n-C18:1) (EC 3.1.1.5), encoded by g.31863.CDS.1491 or g.31863.CDS.1974. MetaNetX MNXR69346.
- 2-dodecanoyl-sn-glycerol 3-phosphate + H2O -> laurate + Glycerol 3-phosphate + 2 H+ in the cytosol. Lysophospholipase L2 (2-acylglycerophosphotidate, n-C12:0) (EC 3.1.1.5), encoded by g.31863.CDS.1974 or g.31863.CDS.1491. MetaNetX MNXR69347.
- 2-tetradecanoyl-sn-glycerol 3-phosphate + H2O -> Glycerol 3-phosphate + 2 H+ + tetradecanoate (n-C14:0) in the cytosol. Lysophospholipase L2 (2-acylglycerophosphotidate, n-C14:0) (EC 3.1.1.5), encoded by g.31863.CDS.1491 or g.31863.CDS.1974. MetaNetX MNXR69348.
- 2-tetradec-7-enoyl-sn-glycerol 3-phosphate + H2O -> Glycerol 3-phosphate + 2 H+ + tetradecenoate (n-C14:1) in the cytosol. Lysophospholipase L2 (2-acylglycerophosphotidate, n-C14:1) (EC 3.1.1.5), encoded by g.31863.CDS.1491 or g.31863.CDS.1974. MetaNetX MNXR69349.
- 2-hexadecanoyl-sn-glycerol 3-phosphate + H2O -> Glycerol 3-phosphate + 2 H+ + Hexadecanoate (n-C16:0) in the cytosol. Lysophospholipase L2 (2-acylglycerophosphotidate, n-C16:0) (EC 3.1.1.5), encoded by g.31863.CDS.1974 or g.31863.CDS.1491. MetaNetX MNXR83224.
- 2-hexadec-9-enoyl-sn-glycerol 3-phosphate + H2O -> Glycerol 3-phosphate + 2 H+ + Hexadecenoate (n-C16:1) in the cytosol. Lysophospholipase L2 (2-acylglycerophosphotidate, n-C16:1) (EC 3.1.1.5), encoded by g.31863.CDS.1491 or g.31863.CDS.1974. MetaNetX MNXR80385.
- 2-octadecanoyl-sn-glycerol 3-phosphate + H2O -> Glycerol 3-phosphate + 2 H+ + octadecanoate (n-C18:0) in the cytosol. Lysophospholipase L2 (2-acylglycerophosphotidate, n-C18:0) (EC 3.1.1.5), encoded by g.31863.CDS.1974 or g.31863.CDS.1491. MetaNetX MNXR83225.
- 2-octadec-11-enoyl-sn-glycerol 3-phosphate + H2O -> Glycerol 3-phosphate + 2 H+ + octadecenoate (n-C18:1) in the cytosol. Lysophospholipase L2 (2-acylglycerophosphotidate, n-C18:1) (EC 3.1.1.5), encoded by g.31863.CDS.1491 or g.31863.CDS.1974. MetaNetX MNXR69352.
- 2-Acyl-sn-glycero-3-phosphoethanolamine (n-C12:0) + H2O -> laurate + sn-Glycero-3-phosphoethanolamine + H+ in the cytosol. Lysophospholipase L2 (2-acylglycerophosphoethanolamine, n-C12:0) (EC 3.1.1.5), encoded by g.31863.CDS.1491 or g.31863.CDS.1974. MetaNetX MNXR94217.
- 2-Acyl-sn-glycero-3-phosphoethanolamine (n-C14:0) + H2O -> sn-Glycero-3-phosphoethanolamine + H+ + tetradecanoate (n-C14:0) in the cytosol. Lysophospholipase L2 (2-acylglycerophosphoethanolamine, n-C14:0) (EC 3.1.1.5), encoded by g.31863.CDS.1491 or g.31863.CDS.1974. MetaNetX MNXR3312.
- 2-Acyl-sn-glycero-3-phosphoethanolamine (n-C14:1) + H2O -> sn-Glycero-3-phosphoethanolamine + H+ + tetradecenoate (n-C14:1) in the cytosol. Lysophospholipase L2 (2-acylglycerophosphoethanolamine, n-C14:1) (EC 3.1.1.5), encoded by g.31863.CDS.1491 or g.31863.CDS.1974. MetaNetX MNXR94218.
- 2-Acyl-sn-glycero-3-phosphoethanolamine (n-C16:0) + H2O -> sn-Glycero-3-phosphoethanolamine + H+ + Hexadecanoate (n-C16:0) in the cytosol. Lysophospholipase L2 (2-acylglycerophosphoethanolamine, n-C16:0) (EC 3.1.1.5), encoded by g.31863.CDS.1974 or g.31863.CDS.1491. MetaNetX MNXR69370.
- 2-Acyl-sn-glycero-3-phosphoethanolamine (n-C16:1) + H2O -> sn-Glycero-3-phosphoethanolamine + H+ + Hexadecenoate (n-C16:1) in the cytosol. Lysophospholipase L2 (2-acylglycerophosphoethanolamine, n-C16:1) (EC 3.1.1.5), encoded by g.31863.CDS.1974 or g.31863.CDS.1491. MetaNetX MNXR94219.
- 2-Acyl-sn-glycero-3-phosphoethanolamine (n-C18:0) + H2O -> sn-Glycero-3-phosphoethanolamine + H+ + octadecanoate (n-C18:0) in the cytosol. Lysophospholipase L2 (2-acylglycerophosphoethanolamine, n-C18:0) (EC 3.1.1.5), encoded by g.31863.CDS.1974 or g.31863.CDS.1491. MetaNetX MNXR69371.
- 2-Acyl-sn-glycero-3-phosphoethanolamine (n-C18:1) + H2O -> sn-Glycero-3-phosphoethanolamine + H+ + octadecenoate (n-C18:1) in the cytosol. Lysophospholipase L2 (2-acylglycerophosphoethanolamine, n-C18:1) (EC 3.1.1.5), encoded by g.31863.CDS.1974 or g.31863.CDS.1491. MetaNetX MNXR94220.
- 2-Acyl-sn-glycero-3-phosphoglycerol (n-C12:0) + H2O -> laurate + Glycerophosphoglycerol + H+ in the cytosol. Lysophospholipase L2 (2-acylglycerophosphoglycerol, n-C12:0) (EC 3.1.1.5), encoded by g.31863.CDS.1974 or g.31863.CDS.1491. MetaNetX MNXR94221.
- 2-Acyl-sn-glycero-3-phosphoglycerol (n-C14:0) + H2O -> Glycerophosphoglycerol + H+ + tetradecanoate (n-C14:0) in the cytosol. Lysophospholipase L2 (2-acylglycerophosphoglycerol, n-C14:0) (EC 3.1.1.5), encoded by g.31863.CDS.1974 or g.31863.CDS.1491. MetaNetX MNXR94222.
- 2-Acyl-sn-glycero-3-phosphoglycerol (n-C14:1) + H2O -> Glycerophosphoglycerol + H+ + tetradecenoate (n-C14:1) in the cytosol. Lysophospholipase L2 (2-acylglycerophosphoglycerol, n-C14:1) (EC 3.1.1.5), encoded by g.31863.CDS.1974 or g.31863.CDS.1491. MetaNetX MNXR94223.
- 2-Acyl-sn-glycero-3-phosphoglycerol (n-C16:0) + H2O -> Glycerophosphoglycerol + H+ + Hexadecanoate (n-C16:0) in the cytosol. Lysophospholipase L2 (2-acylglycerophosphoglycerol, n-C16:0) (EC 3.1.1.5), encoded by g.31863.CDS.1974 or g.31863.CDS.1491. MetaNetX MNXR94224.
- 2-Acyl-sn-glycero-3-phosphoglycerol (n-C16:1) + H2O -> Glycerophosphoglycerol + H+ + Hexadecenoate (n-C16:1) in the cytosol. Lysophospholipase L2 (2-acylglycerophosphoglycerol, n-C16:1) (EC 3.1.1.5), encoded by g.31863.CDS.1974 or g.31863.CDS.1491. MetaNetX MNXR94225.
- 2-Acyl-sn-glycero-3-phosphoglycerol (n-C18:0) + H2O -> Glycerophosphoglycerol + H+ + octadecanoate (n-C18:0) in the cytosol. Lysophospholipase L2 (2-acylglycerophosphoglycerol, n-C18:0) (EC 3.1.1.5), encoded by g.31863.CDS.1491 or g.31863.CDS.1974. MetaNetX MNXR94226.
- 2-Acyl-sn-glycero-3-phosphoglycerol (n-C18:1) + H2O -> Glycerophosphoglycerol + H+ + octadecenoate (n-C18:1) in the cytosol. Lysophospholipase L2 (2-acylglycerophosphoglycerol, n-C18:1) (EC 3.1.1.5), encoded by g.31863.CDS.1974 or g.31863.CDS.1491. MetaNetX MNXR94227.
- CTP + O-phosphonatoethanaminium(1-) + H+ -> CDP-ethanolamine(1-) + Diphosphate in the cytosol. Phosphoethanolamine Cytidyltransferase (EC 2.7.7.14), encoded by g.31863.CDS.2137. Rhea 24595; KEGG R02038; MetaNetX MNXR102498.